One subsystem of GCA_003697165.2 (dienerlab/2026_strain_course), a genome-scale metabolic model of an organism or community that the file does not name: 17 reactions and 5 genes.

1. NAD+ phosphohydrolase, EC 3.6.1.22
   H2O + NAD → 2 H+ + AMP + Nicotinamide ribonucleotide  (cytosol)
   Genes: CP033092_2_1588 or CP033092_2_2128 or CP033092_2_4291 or CP033092_2_478 or CP033092_2_67

2. FAD nucleotidohydrolase, EC 3.6.1.23, 3.6.1.9
   H2O + FAD → 2 H+ + AMP + FMN  (cytosol)
   Genes: CP033092_2_1588 or CP033092_2_2128 or CP033092_2_478 or CP033092_2_67

3. UDP-glucose glucophosphohydrolase, EC 3.6.1.23, 3.6.1.9
   H2O + UDP-glucose → 2 H+ + UMP + Glucose-1-phosphate  (cytosol)
   Genes: CP033092_2_1588 or CP033092_2_2128 or CP033092_2_478 or CP033092_2_67

4. GTP diphosphohydrolase (diphosphate-forming), EC 3.6.1.23, 3.6.1.9
   H2O + GTP → PPi + 2 H+ + GMP  (cytosol)
   Genes: CP033092_2_1588 or CP033092_2_2128 or CP033092_2_478 or CP033092_2_67

5. 3'-phosphoadenylyl-sulfate sulfohydrolase, EC 3.6.1.23, 3.6.1.9
   H2O + 3-phosphoadenylylsulfate → 2 H+ + Adenosine 3-5-bisphosphate + Sulfate  (cytosol)
   Genes: CP033092_2_1588 or CP033092_2_2128 or CP033092_2_478 or CP033092_2_67

6. Uridine triphosphate pyrophosphohydrolase, EC 3.6.1.23, 3.6.1.9
   H2O + UTP → PPi + 2 H+ + UMP  (cytosol)
   Genes: CP033092_2_1588 or CP033092_2_2128 or CP033092_2_478 or CP033092_2_67

7. Inosine 5'-triphosphate pyrophosphohydrolase, EC 3.6.1.23, 3.6.1.9
   H2O + ITP → PPi + 2 H+ + IMP  (cytosol)
   Genes: CP033092_2_1588 or CP033092_2_2128 or CP033092_2_478 or CP033092_2_67

8. dCDP nucleotidohydrolase, EC 3.6.1.9, 3.6.1.12, 3.6.1.65
   H2O + dCDP → Phosphate + 2 H+ + dCMP  (cytosol)
   Genes: CP033092_2_1588 or CP033092_2_2128 or CP033092_2_478

9. dCTP nucleotidohydrolase, EC 3.6.1.9, 3.6.1.12, 3.6.1.65
   H2O + dCTP → PPi + 2 H+ + dCMP  (cytosol)
   Genes: CP033092_2_1588 or CP033092_2_2128 or CP033092_2_478

10. 2'-Deoxyguanosine 5'-triphosphate diphosphohydrolase, EC 3.6.1.23, 3.6.1.9
   H2O + dGTP → PPi + 2 H+ + dGMP  (cytosol)
   Genes: CP033092_2_1588 or CP033092_2_2128 or CP033092_2_478 or CP033092_2_67

11. dUTP nucleotidohydrolase, EC 3.6.1.23, 3.6.1.9
   H2O + dUTP → PPi + 2 H+ + dUMP  (cytosol)
   Genes: CP033092_2_1588 or CP033092_2_2128 or CP033092_2_478 or CP033092_2_67

12. XTP pyrophosphohydrolase, EC 3.6.1.23, 3.6.1.9
   H2O + XTP → PPi + 2 H+ + XMP  (cytosol)
   Genes: CP033092_2_1588 or CP033092_2_2128 or CP033092_2_478 or CP033092_2_67

13. Deamino-NAD+ nucleotidohydrolase, EC 3.6.1.22
   H2O + Deamido-NAD → 2 H+ + AMP + Nicotinate ribonucleotide  (cytosol)
   Genes: CP033092_2_1588 or CP033092_2_2128 or CP033092_2_4291 or CP033092_2_478 or CP033092_2_67

14. Dephospho-CoA nucleotidohydrolase, EC 3.6.1.23, 3.6.1.9
   H2O + Dephospho-CoA → 2 H+ + AMP + Phosphopantetheine  (cytosol)
   Genes: CP033092_2_1588 or CP033092_2_2128 or CP033092_2_478 or CP033092_2_67

15. 2'-Deoxyinosine-5'-triphosphate pyrophosphohydrolase, EC 3.6.1.23, 3.6.1.9
   H2O + dITP → PPi + 2 H+ + dIMP  (cytosol)
   Genes: CP033092_2_1588 or CP033092_2_2128 or CP033092_2_478 or CP033092_2_67

16. Dinucleotide nucleotidohydrolase, EC 3.6.1.23, 3.6.1.9
   H2O + Dinucleotide → 2 Mononucleotide  (cytosol)
   Genes: CP033092_2_1588 or CP033092_2_2128 or CP033092_2_478 or CP033092_2_67

17. inosine triphosphate pyrophosphatase, EC 3.6.1.23, 3.6.1.9
   H2O + 6-Thioinosine-5'-triphosphate → PPi + H+ + 6-Thioinosine 5'-monophosphate  (cytosol)
   Genes: CP033092_2_1588 or CP033092_2_2128 or CP033092_2_478 or CP033092_2_67

Subsystem: pyrimidine deoxyribonucleotides dephosphorylation